Carbohydrates and related molecules in an organism or community that the file does not name
Subsystem of SRR9205691.asm1 (Gibbons-Lab/2021_microbiome_course_data), a genome-scale metabolic model of an organism or community that the file does not name. It holds 5 reactions and 4 genes.
The model file names no subsystems; reactions are grouped by the subsystem or pathway that their identifiers have in BiGG, VMH, KEGG or MetaCyc, so a group may be only a fragment of its pathway.

1. FORAMD, EC 3.5.1.49
   Formamide + H2O → Formate + Ammonium  (cytosol)

2. Inositol catabolic reactions  lumped
   2-Inosose + ATP → ADP + Dihydroxyacetone phosphate + 2 H+ + Malonate semialdehyde  (cytosol)
   Genes: k141_45_293

3. Alpha N arabinofuranosidase
   Alpha L Arabinan + 3 H2O → 3 L-Arabinose  (extracellular space)
   Genes: k141_47_21

4. B phosphoglucomutase, EC 5.4.2.6
   Beta D glucose 6 phosphate ⇌ Beta D Glucose 1 phosphate  (cytosol)
   Genes: k141_31_20

5. Succinate dehydrogenase
   FADH2 [cytosol] + 2 H+ [extracellular space] + Menaquinone 7 [cytosol] → FAD [cytosol] + 2 H+ [cytosol] + Menaquinol 7 [cytosol]
   Genes: k141_1_72

Genes: k141_45_293, k141_47_21, k141_31_20, k141_1_72